Propanoate metabolism in Prevotella loescheii DSM 19665 = JCM 12249 = ATCC 15930
Subsystem of AGORA 1.03 Prevotella loescheii DSM 19665 = JCM 12249 = ATCC 15930, a genome-scale metabolic model of Prevotella loescheii DSM 19665 = JCM 12249 = ATCC 15930. It holds 8 reactions and 12 genes.

1. Acetoacetyl Coenzyme A:Acetate Coa-Transferase (AACOAT), EC 6.2.1.16
   acetoacetate + ATP + Coenzyme A → Acetoacetyl-CoA + AMP + Diphosphate  (cytosol)
   Genes: (g.29664.CDS.2519 or g.29664.CDS.2745 or g.29664.CDS.2516 or g.29664.CDS.2399 or g.29664.CDS.2315) and unknown gene

2. 2-Methylisocitrate Dehydratase (MICITDr), EC 4.2.1.99
   (Z)-but-2-ene-1,2,3-tricarboxylate + Water ⇌ (2S,3R)-3-hydroxybutane-1,2,3-tricarboxylate  (cytosol)
   Genes: g.29664.CDS.2557 or g.29664.CDS.1079

3. 3-Oxopropanoate:NADP+ oxidoreductase (decarboxylating, CoA-acetylating) (MMSAD5)
   Coenzyme A + 3-oxopropanoate + Nicotinamide adenine dinucleotide phosphate ⇌ proton + Malonyl-CoA + Nicotinamide adenine dinucleotide phosphate - reduced  (cytosol)
   Genes: g.29664.CDS.232

4. Malonyl CoA pyruvate carboxytransferase (MALCOAPYRCT)
   Malonyl-CoA + pyruvate ⇌ Acetyl-CoA + Oxaloacetate  (cytosol)
   Genes: g.29664.CDS.1698

5. S 2 Methyl 3 oxopropanoyl CoA pyruvate carboxyltransferase (PYRCT)
   (S)-methylmalonyl-CoA(5-) + pyruvate ⇌ Oxaloacetate + Propanoyl-CoA  (cytosol)
   Genes: g.29664.CDS.1698

6. Phosphate acetyltransferase (PTA2), EC 2.3.1.222, 2.3.1.8
   hydrogenphosphate + Propanoyl-CoA → Coenzyme A + Propanoyl phosphate  (cytosol)
   Genes: g.29664.CDS.1098

7. Propionate kinase (PPAKr), EC 2.7.2.15
   ADP + Propanoyl phosphate ⇌ ATP + propionate  (cytosol)
   Genes: g.29664.CDS.1900

8. 2-Oxobutanoate formate lyase (OBTFL), EC 2.3.1, 2.3.1.54
   2-Oxobutanoate + Coenzyme A → Formate + Propanoyl-CoA  (cytosol)
   Genes: g.29664.CDS.2678